Biosynthesis of amino acids - Exaiptasia diaphana (Aiptasia)
KEGG pathway epa01230
Organism: Exaiptasia diaphana (Aiptasia) (Eukaryotes > Animals > other Eumetazoa > Cnidarians)
Genes are placed on KEGG's reference pathway by orthology. The organism may not use every step.
Only part of this genome's gene assignments is listed here.
Class: Pathway map

Glycolysis, core module involving three-carbon compounds (module M00002, complete in this genome):
1) Glycerone phosphate <=> D-Glyceraldehyde 3-phosphate. D-Glyceraldehyde 3-phosphate <=> Glycerone phosphate (R01015, EC 5.3.1.1). Catalysed by triosephosphate isomerase (TIM): 110252948.
2) D-Glyceraldehyde 3-phosphate <=> 3-Phospho-D-glyceroyl phosphate. D-Glyceraldehyde 3-phosphate + Orthophosphate + NAD+ <=> 3-Phospho-D-glyceroyl phosphate + NADH + H+ (R01061, EC 1.2.1.12). Catalysed by glyceraldehyde 3-phosphate dehydrogenase (phosphorylating): 110234261, 110234267.
3) 3-Phospho-D-glyceroyl phosphate <=> 3-Phospho-D-glycerate. ATP + 3-Phospho-D-glycerate <=> ADP + 3-Phospho-D-glyceroyl phosphate (R01512, EC 2.7.2.3). Catalysed by phosphoglycerate kinase: 110240597.
4) 3-Phospho-D-glycerate <=> 2-Phospho-D-glycerate. 2-Phospho-D-glycerate <=> 3-Phospho-D-glycerate (R01518, EC 5.4.2.12). Catalysed by 2,3-bisphosphoglycerate-independent phosphoglycerate mutase: 110245398.
5) 2-Phospho-D-glycerate <=> Phosphoenolpyruvate. 2-Phospho-D-glycerate <=> Phosphoenolpyruvate + H2O (R00658, EC 4.2.1.11). Catalysed by enolase 1/2/3: 110247768; enolase 4: 110251263.
6) Phosphoenolpyruvate => Pyruvate. ATP + Pyruvate <=> ADP + Phosphoenolpyruvate (R00200, EC 2.7.1.40). Catalysed by pyruvate kinase: 110240122.

Urea cycle (module M00029, complete in this genome):
1) Ammonia => Carbamoyl phosphate. 2 ATP + Ammonia + CO2 + H2O <=> 2 ADP + Orthophosphate + Carbamoyl phosphate (R00149, EC 6.3.4.16). Catalysed by carbamoyl-phosphate synthase (ammonia): 110246605.
2) Carbamoyl phosphate + L-Ornithine => L-Citrulline. Carbamoyl phosphate + L-Ornithine <=> Orthophosphate + L-Citrulline (R01398, EC 2.1.3.3). Catalysed by ornithine carbamoyltransferase: 110235588.
3) L-Citrulline + L-Aspartate => N-(L-Arginino)succinate. ATP + L-Citrulline + L-Aspartate <=> AMP + Diphosphate + N-(L-Arginino)succinate (R01954, EC 6.3.4.5). Catalysed by argininosuccinate synthase: 110244768.
4) N-(L-Arginino)succinate => L-Arginine + Fumarate. N-(L-Arginino)succinate <=> Fumarate + L-Arginine (R01086, EC 4.3.2.1). Catalysed by argininosuccinate lyase: 110250510.
5) L-Arginine => L-Ornithine + Urea. L-Arginine + H2O <=> L-Ornithine + Urea (R00551, EC 3.5.3.1). Catalysed by arginase: 110240374.

Pentose phosphate pathway, non-oxidative phase, fructose-6P => ribose-5P (module M00007, complete in this genome):
1) D-Fructose 6-phosphate + D-Glyceraldehyde 3-phosphate <=> D-Erythrose 4-phosphate + D-Xylulose 5-phosphate (R01067, EC 2.2.1.1). Catalysed by transketolase: 110243014.
2) D-Erythrose 4-phosphate + D-Fructose 6-phosphate <=> Sedoheptulose 7-phosphate + D-Glyceraldehyde 3-phosphate. Sedoheptulose 7-phosphate + D-Glyceraldehyde 3-phosphate <=> D-Erythrose 4-phosphate + D-Fructose 6-phosphate (R08575, EC 2.2.1.2). Catalysed by transaldolase: 110247807.
3) Sedoheptulose 7-phosphate + D-Glyceraldehyde 3-phosphate <=> D-Ribose 5-phosphate + D-Xylulose 5-phosphate (R01641, EC 2.2.1.1). Catalysed by transketolase: 110243014.
4) D-Xylulose 5-phosphate <=> D-Ribulose 5-phosphate. D-Ribulose 5-phosphate <=> D-Xylulose 5-phosphate (R01529, EC 5.1.3.1). Catalysed by ribulose-phosphate 3-epimerase: 110244206.
5) D-Ribulose 5-phosphate <=> D-Ribose 5-phosphate. D-Ribose 5-phosphate <=> D-Ribulose 5-phosphate (R01056, EC 5.3.1.6). Catalysed by ribose 5-phosphate isomerase A: 110236197.

Citrate cycle, first carbon oxidation, oxaloacetate => 2-oxoglutarate (module M00010, complete in this genome):
1) Oxaloacetate + Acetyl-CoA => Citrate. Citrate + CoA <=> Acetyl-CoA + H2O + Oxaloacetate (R00351, EC 2.3.3.1). Catalysed by citrate synthase: 110238349.
2) Citrate => Isocitrate. Citrate <=> cis-Aconitate + H2O (R01325, EC 4.2.1.3). Catalysed by aconitate hydratase: 110237858, 110237866. Then: Isocitrate <=> cis-Aconitate + H2O (R01900, EC 4.2.1.3). Catalysed by aconitate hydratase: 110237858, 110237866. Alternatively: Citrate <=> Isocitrate (R01324, EC 4.2.1.3). Catalysed by aconitate hydratase: 110237858, 110237866.
3) Isocitrate => 2-Oxoglutarate. Isocitrate + NADP+ <=> Oxalosuccinate + NADPH + H+ (R01899, EC 1.1.1.42). Catalysed by isocitrate dehydrogenase: 110246196, 110254931. Then: Oxalosuccinate <=> 2-Oxoglutarate + CO2 (R00268, EC 1.1.1.42). Catalysed by isocitrate dehydrogenase: 110246196, 110254931. Alternatively: Isocitrate + NADP+ <=> 2-Oxoglutarate + CO2 + NADPH + H+ (R00267, EC 1.1.1.42). Catalysed by isocitrate dehydrogenase: 110246196, 110254931. Alternatively: Isocitrate + NAD+ <=> 2-Oxoglutarate + CO2 + NADH + H+ (R00709, EC 1.1.1.41). Catalysed by isocitrate dehydrogenase (NAD+): 110246890, 110253419, 110254994.

Serine biosynthesis, glycerate-3P => serine (module M00020, complete in this genome):
1) 3-Phospho-D-glycerate <=> 3-Phosphonooxypyruvate. 3-Phospho-D-glycerate + NAD+ <=> 3-Phosphonooxypyruvate + NADH + H+ (R01513, EC 1.1.1.95). Catalysed by D-3-phosphoglycerate dehydrogenase / 2-oxoglutarate reductase: 110252178, 110254115.
2) 3-Phosphonooxypyruvate <=> O-Phospho-L-serine. O-Phospho-L-serine + 2-Oxoglutarate <=> 3-Phosphonooxypyruvate + L-Glutamate (R04173, EC 2.6.1.52). Catalysed by phosphoserine aminotransferase: 110250899.
3) O-Phospho-L-serine => L-Serine. O-Phospho-L-serine + H2O <=> L-Serine + Orthophosphate (R00582, EC 3.1.3.3). Catalysed by phosphoserine phosphatase: 110243311.

Proline biosynthesis, glutamate => proline (module M00015, complete in this genome):
1) L-Glutamate => L-Glutamyl 5-phosphate. ATP + L-Glutamate <=> ADP + L-Glutamyl 5-phosphate (R00239, EC 2.7.2.11). Catalysed by delta-1-pyrroline-5-carboxylate synthetase: 110236933.
2) L-Glutamyl 5-phosphate => L-Glutamate 5-semialdehyde. L-Glutamate 5-semialdehyde + Orthophosphate + NADP+ <=> L-Glutamyl 5-phosphate + NADPH + H+ (R03313, EC 1.2.1.41). Catalysed by delta-1-pyrroline-5-carboxylate synthetase: 110236933.
3) L-Glutamate 5-semialdehyde => (S)-1-Pyrroline-5-carboxylate. L-Glutamate 5-semialdehyde <=> (S)-1-Pyrroline-5-carboxylate + H2O (R03314). Non-enzymatic.
4) (S)-1-Pyrroline-5-carboxylate => L-Proline. L-Proline + NADP+ <=> (S)-1-Pyrroline-5-carboxylate + NADPH + H+ (R01251, EC 1.5.1.2). Catalysed by pyrroline-5-carboxylate reductase: 110238950, 110244994.

Cysteine biosynthesis, homocysteine + serine => cysteine (module M00338, complete in this genome):
1) L-Serine + L-Homocysteine => L-Cystathionine. L-Serine + L-Homocysteine <=> L-Cystathionine + H2O (R01290, EC 4.2.1.22). Catalysed by cystathionine beta-synthase: 110242846.
2) L-Cystathionine => L-Cysteine. L-Cystathionine + H2O <=> L-Cysteine + Ammonia + 2-Oxobutanoate (R01001, EC 4.4.1.1). Catalysed by cystathionine gamma-lyase: 110253200, 110253201.

Isoleucine biosynthesis, threonine => 2-oxobutanoate => isoleucine (module M00570, partly present):
1) L-Threonine => 2-Oxobutanoate. L-Threonine <=> 2-Oxobutanoate + Ammonia (R00996, EC 4.3.1.19). Catalysed by threonine dehydratase: 110238717, 110253221, 110253223; L-serine/L-threonine ammonia-lyase: 110235043.
2) 2-Oxobutanoate => (S)-2-Aceto-2-hydroxybutanoate. Reaction R08648.
3) (S)-2-Aceto-2-hydroxybutanoate => (R)-3-Hydroxy-3-methyl-2-oxopentanoate. Reaction R05069.
4) (R)-3-Hydroxy-3-methyl-2-oxopentanoate => (R)-2,3-Dihydroxy-3-methylpentanoate. Reaction R05068.
5) (R)-2,3-Dihydroxy-3-methylpentanoate => (S)-3-Methyl-2-oxopentanoic acid. (R)-2,3-Dihydroxy-3-methylpentanoate <=> (S)-3-Methyl-2-oxopentanoic acid + H2O (R05070, EC 4.2.1.9). Catalysed by dihydroxy-acid dehydratase: 110253028.
6) (S)-3-Methyl-2-oxopentanoic acid <=> L-Isoleucine. L-Isoleucine + 2-Oxoglutarate <=> (S)-3-Methyl-2-oxopentanoic acid + L-Glutamate (R02199, EC 2.6.1.42). Catalysed by branched-chain amino acid aminotransferase: 110250213.

Further reactions:
* (R)-2,3-Dihydroxy-3-methylbutanoate => 3-Methyl-2-oxobutanoic acid. (R)-2,3-Dihydroxy-3-methylbutanoate <=> 3-Methyl-2-oxobutanoic acid + H2O (R04441, EC 4.2.1.9). Catalysed by dihydroxy-acid dehydratase: 110253028.
* 3-Methyl-2-oxobutanoic acid <=> L-Valine. L-Valine + 2-Oxoglutarate <=> 3-Methyl-2-oxobutanoic acid + L-Glutamate (R01214, EC 2.6.1.42). Catalysed by branched-chain amino acid aminotransferase: 110250213.
* L-Homocysteine => L-Methionine. 5-Methyltetrahydrofolate + L-Homocysteine <=> Tetrahydrofolate + L-Methionine (R00946, EC 2.1.1.13). Catalysed by 5-methyltetrahydrofolate--homocysteine methyltransferase: 110235805.
* L-Glutamate => N-Acetyl-L-glutamate. Acetyl-CoA + L-Glutamate <=> CoA + N-Acetyl-L-glutamate (R00259, EC 2.3.1.1). Catalysed by N-acetylglutamate synthase: 110246613.
* L-Methionine => S-Adenosyl-L-methionine. Orthophosphate + Diphosphate + S-Adenosyl-L-methionine <=> ATP + L-Methionine + H2O (R00177, EC 2.5.1.6). Catalysed by S-adenosylmethionine synthetase: 110240166, 110240167, 110240833, 110242543.
* D-Fructose 6-phosphate <=> D-Fructose 1,6-bisphosphate. ATP + D-Fructose 6-phosphate <=> ADP + D-Fructose 1,6-bisphosphate (R00756, EC 2.7.1.11). Catalysed by 6-phosphofructokinase 1: 110234339.
* D-Fructose 1,6-bisphosphate <=> D-Glyceraldehyde 3-phosphate. D-Fructose 1,6-bisphosphate <=> Glycerone phosphate + D-Glyceraldehyde 3-phosphate (R01068, EC 4.1.2.13). Catalysed by fructose-bisphosphate aldolase, class I: 110232889, 110233568, 110234907.
* Phenylpyruvate => L-Phenylalanine. L-Phenylalanine + 2-Oxoglutarate <=> Phenylpyruvate + L-Glutamate (R00694, EC 2.6.1.1). Catalysed by aspartate aminotransferase, cytoplasmic: 110238544; aspartate aminotransferase, mitochondrial: 110236006.
* 3-(4-Hydroxyphenyl)pyruvate => L-Tyrosine. L-Tyrosine + 2-Oxoglutarate <=> 3-(4-Hydroxyphenyl)pyruvate + L-Glutamate (R00734, EC 2.6.1.1). Catalysed by aspartate aminotransferase, cytoplasmic: 110238544; aspartate aminotransferase, mitochondrial: 110236006.
* O-Acetyl-L-serine + Hydrogen sulfide => L-Cysteine. O-Acetyl-L-serine + Hydrogen sulfide <=> L-Cysteine + Acetate (R00897, EC 2.5.1.47). Catalysed by cysteine synthase: 110235827.
* D-Ribose 5-phosphate => 5-Phospho-alpha-D-ribose 1-diphosphate. ATP + D-Ribose 5-phosphate <=> AMP + 5-Phospho-alpha-D-ribose 1-diphosphate (R01049, EC 2.7.6.1). Catalysed by ribose-phosphate pyrophosphokinase: 110250498, 110250499.
* N6-(L-1,3-Dicarboxypropyl)-L-lysine => L-Lysine. N6-(L-1,3-Dicarboxypropyl)-L-lysine + NAD+ + H2O <=> L-Lysine + 2-Oxoglutarate + NADH + H+ (R00715, EC 1.5.1.7). Catalysed by saccharopine dehydrogenase (NAD+, L-lysine forming): 110253051.
* Pyruvate => Oxaloacetate. ATP + Pyruvate + HCO3- <=> ADP + Orthophosphate + Oxaloacetate (R00344, EC 6.4.1.1). Catalysed by pyruvate carboxylase: 110235651.
* L-Aspartate <=> Oxaloacetate. L-Aspartate + 2-Oxoglutarate <=> Oxaloacetate + L-Glutamate (R00355, EC 2.6.1.1). Catalysed by aspartate aminotransferase, cytoplasmic: 110238544; aspartate aminotransferase, mitochondrial: 110236006.
* L-Aspartate => L-Asparagine. ATP + L-Aspartate + L-Glutamine + H2O <=> AMP + Diphosphate + L-Asparagine + L-Glutamate (R00578, EC 6.3.5.4). Catalysed by asparagine synthase (glutamine-hydrolysing): 110251242.
* L-Glutamate => L-Glutamine. ATP + L-Glutamate + Ammonia <=> ADP + Orthophosphate + L-Glutamine (R00253, EC 6.3.1.2). Catalysed by glutamine synthetase: 110238769.
* L-Threonine <=> Glycine. L-Threonine <=> Glycine + Acetaldehyde (R00751, EC 4.1.2.48). Catalysed by threonine aldolase: 110239992.
* Glycine <=> L-Serine. 5,10-Methylenetetrahydrofolate + Glycine + H2O <=> Tetrahydrofolate + L-Serine (R00945, EC 2.1.2.1). Catalysed by glycine hydroxymethyltransferase: 110231460, 110244415.
* L-Serine => Pyruvate. L-Serine <=> Pyruvate + Ammonia (R00220, EC 4.3.1.17, 4.3.1.19). Catalysed by threonine dehydratase: 110238717, 110253221, 110253223; L-serine/L-threonine ammonia-lyase: 110235043.
* 2-Oxoglutarate <=> L-Glutamate. L-Alanine + 2-Oxoglutarate <=> Pyruvate + L-Glutamate (R00258, EC 2.6.1.2). Catalysed by alanine transaminase: 110240133, 110251531.
* (S)-1-Pyrroline-5-carboxylate => L-Proline. L-Proline + NAD+ <=> (S)-1-Pyrroline-5-carboxylate + NADH + H+ (R01248, EC 1.5.1.2). Catalysed by pyrroline-5-carboxylate reductase: 110238950, 110244994.
* O-Phospho-L-serine => L-Cysteine. O-Phospho-L-serine + Hydrogen sulfide <=> L-Cysteine + Orthophosphate (R07274, EC 2.5.1.47). Catalysed by cysteine synthase: 110235827.
* L-Phenylalanine => L-Tyrosine. Tetrahydrobiopterin + L-Phenylalanine + Oxygen <=> Dihydrobiopterin + L-Tyrosine + H2O (R01795, EC 1.14.16.1). Catalysed by phenylalanine-4-hydroxylase: 110232021, 110236901.
* L-Leucine <=> 4-Methyl-2-oxopentanoate. L-Leucine + 2-Oxoglutarate <=> 4-Methyl-2-oxopentanoate + L-Glutamate (R01090, EC 2.6.1.42). Catalysed by branched-chain amino acid aminotransferase: 110250213.

Other genes on the map:
* 110251849: glutamate synthase (NADH) [K00264; EC 1.4.1.14]

Modules complete in this genome:
* Serine biosynthesis, glycerate-3P => serine (M00020)
* Urea cycle (M00029)
* Cysteine biosynthesis, homocysteine + serine => cysteine (M00338)
* Citrate cycle, first carbon oxidation, oxaloacetate => 2-oxoglutarate (M00010)
* Glycolysis, core module involving three-carbon compounds (M00002)
* PRPP biosynthesis, ribose-5P => PRPP (M00005)
* Pentose phosphate pathway, non-oxidative phase, fructose-6P => ribose-5P (M00007)
* Proline biosynthesis, glutamate => proline (M00015)
* Arginine biosynthesis, ornithine => arginine (M00844)
